One subsystem of AGORA2 Aeromonas hydrophila 259, a genome-scale metabolic model of Aeromonas hydrophila 259, version 2.01: 11 reactions and 18 genes.

reaction | equation | compartment | EC | gene rule | PMID
2-dehydro-3-deoxy-6-phosphogalactonate aldolase | 2-Dehydro-3-deoxy-D-galactonate 6-phosphate ⇌ Glyceraldehyde 3-phosphate + Pyruvate | cytosol | 4.1.2.21 | WP_010635977.1 or F882_RS0110770 | -
Tagatose-bisphosphate aldolase | D-Tagatose 1,6-biphosphate ⇌ Dihydroxyacetone phosphate + Glyceraldehyde 3-phosphate | cytosol | 4.1.2.40 | F882_RS0117240 | -
UTP-Glucose-1-Phosphate Uridylyltransferase | D-Glucose 1-phosphate + H+ + UTP ⇌ Diphosphate + UDPglucose | cytosol | 2.7.7.9 | WP_005309577.1 or F882_RS0119820 | -
UDPglucose 4-Epimerase | UDPglucose ⇌ UDP-D-galactose(2-) | cytosol | 5.1.3.2 | F882_RS0101250 or WP_017783936.1 or WP_017784180.1 or WP_017784418.1 or F882_RS0103650 or F882_RS0105785 | -
Galactose-1-Phosphate Uridylyltransferase | D-galactopyranose 1-phosphate + H+ + UTP ⇌ Diphosphate + UDP-D-galactose(2-) | cytosol | 2.7.7.10, 2.7.7.64 | WP_017784181.1 or F882_RS0103655 | -
3-Ketolactose galactohydrolase | 3-Ketolactose + H2O ⇌ 3-Keto-beta-D-galactose + beta D-glucose | cytosol | - | F882_RS0103640 | -
b-galactosidase | H2O + Lactose → D-Galactose + D-glucose | cytosol | 3.2.1.23 | F882_RS0103640 or F882_RS0103640 | -
D-Galactose:NAD+ 1-oxidoreductase | D-Galactose + H+ + NADH ⇌ galactitol + NAD+ | cytosol | - | WP_026141773.1 | -
D-Galactose:NADP+ 1-Oxidoreductase | D-Galactose + H+ + NADPH ⇌ galactitol + NADP+ | cytosol | 1.1.1.21 | WP_026141773.1 | -
Galactokinase | ATP + D-Galactose → ADP + D-galactopyranose 1-phosphate + H+ | cytosol | 2.7.1.6 | F882_RS0103660 or WP_017784182.1 | -
1,4-Lactone hydroxyacylhydrolase | 1,4-Lactone + H2O ⇌ 4-Hydroxyacid + H+ | cytosol | - | WP_017785571.1 | -

Subsystem: Galactose metabolism